Reactions with no subsystem in an organism or community that the file does not name (part 44 of 112)
Subsystem of pcSecKmarx (edkerk/pcSecYeastSpecies), a genome-scale metabolic model of an organism or community that the file does not name. It holds 17112 reactions and 738 genes.

- 1264 ATP + 1264 H2O + KLMA 70359 subunit -> 1264 H+ + 1264 ADP + 1264 phosphate + 77 L-glycine + 49 L-serine + 64 L-glutamate + 33 L-glutamine + 51 L-aspartate + 84 L-alanine + 40 L-asparagine + 40 L-arginine + 57 L-threonine + 12 L-cysteine + 2 L-tryptophan + 19 L-methionine + 82 L-leucine + 78 L-valine + 78 L-isoleucine + 84 L-lysine + 50 L-proline + 21 L-histidine + 27 L-phenylalanine + 26 L-tyrosine in the cytoplasm. r_KLMA_70359_subunit_degradation, no gene assigned.
- 27 ATP + 27 H2O + KLMA 70377 sp -> 27 H+ + 27 ADP + 27 phosphate + 4 L-glycine + L-serine + L-glutamate + L-alanine + 2 L-asparagine + 3 L-arginine + 2 L-threonine + L-methionine + 2 L-leucine + 2 L-lysine + L-proline + L-phenylalanine in the cytoplasm. r_KLMA_70377_SP_degradation, no gene assigned.
- 733 ATP + 733 H2O + KLMA 70424 subunit -> 733 H+ + 733 ADP + 733 phosphate + 36 L-glycine + 47 L-serine + 24 L-glutamate + 20 L-glutamine + 24 L-aspartate + 42 L-alanine + 20 L-asparagine + 23 L-arginine + 32 L-threonine + 6 L-cysteine + 7 L-tryptophan + 12 L-methionine + 70 L-leucine + 42 L-valine + 32 L-isoleucine + 24 L-lysine + 18 L-proline + 20 L-histidine + 43 L-phenylalanine + 23 L-tyrosine in the cytoplasm. r_KLMA_70424_subunit_degradation, no gene assigned.
- 1212 ATP + 1212 H2O + KLMA 70426 subunit -> 1212 H+ + 1212 ADP + 1212 phosphate + 79 L-glycine + 68 L-serine + 46 L-glutamate + 38 L-glutamine + 42 L-aspartate + 97 L-alanine + 42 L-asparagine + 48 L-arginine + 53 L-threonine + 7 L-cysteine + 10 L-tryptophan + 13 L-methionine + 79 L-leucine + 76 L-valine + 47 L-isoleucine + 56 L-lysine + 40 L-proline + 21 L-histidine + 45 L-phenylalanine + 27 L-tyrosine in the cytoplasm. r_KLMA_70426_subunit_degradation, no gene assigned.
- 27 ATP + 27 H2O + KLMA 70427 sp -> 27 H+ + 27 ADP + 27 phosphate + 2 L-asparagine + 5 L-arginine + 2 L-threonine + L-methionine + 3 L-leucine + 3 L-valine + L-isoleucine + L-proline + 2 L-phenylalanine + L-tyrosine in the cytoplasm. r_KLMA_70427_SP_degradation, no gene assigned.
- 743 ATP + 743 H2O + KLMA 70429 subunit -> 743 H+ + 743 ADP + 743 phosphate + 37 L-glycine + 56 L-serine + 37 L-glutamate + 31 L-glutamine + 34 L-aspartate + 43 L-alanine + 21 L-asparagine + 22 L-arginine + 31 L-threonine + 8 L-cysteine + 12 L-tryptophan + 14 L-methionine + 45 L-leucine + 35 L-valine + 27 L-isoleucine + 42 L-lysine + 19 L-proline + 15 L-histidine + 26 L-phenylalanine + 18 L-tyrosine in the cytoplasm. r_KLMA_70429_subunit_degradation, no gene assigned.
- 686 ATP + 686 H2O + KLMA 70443 subunit -> 686 H+ + 686 ADP + 686 phosphate + 35 L-glycine + 26 L-serine + 29 L-glutamate + 14 L-glutamine + 36 L-aspartate + 44 L-alanine + 26 L-asparagine + 26 L-arginine + 35 L-threonine + 6 L-cysteine + 5 L-tryptophan + 14 L-methionine + 49 L-leucine + 41 L-valine + 30 L-isoleucine + 38 L-lysine + 22 L-proline + 13 L-histidine + 19 L-phenylalanine + 21 L-tyrosine in the cytoplasm. r_KLMA_70443_subunit_degradation, no gene assigned.
- 616 ATP + 616 H2O + KLMA 70444 subunit -> 616 H+ + 616 ADP + 616 phosphate + 37 L-glycine + 43 L-serine + 29 L-glutamate + 16 L-glutamine + 21 L-aspartate + 25 L-alanine + 25 L-asparagine + 20 L-arginine + 23 L-threonine + 6 L-cysteine + 6 L-tryptophan + 16 L-methionine + 53 L-leucine + 29 L-valine + 26 L-isoleucine + 27 L-lysine + 26 L-proline + 16 L-histidine + 14 L-phenylalanine + 17 L-tyrosine in the cytoplasm. r_KLMA_70444_subunit_degradation, no gene assigned.
- 585 ATP + 585 H2O + KLMA 70448 subunit -> 585 H+ + 585 ADP + 585 phosphate + 17 L-glycine + 35 L-serine + 30 L-glutamate + 16 L-glutamine + 27 L-aspartate + 22 L-alanine + 27 L-asparagine + 27 L-arginine + 21 L-threonine + 8 L-cysteine + 4 L-tryptophan + 17 L-methionine + 38 L-leucine + 30 L-valine + 28 L-isoleucine + 45 L-lysine + 19 L-proline + 4 L-histidine + 19 L-phenylalanine + 17 L-tyrosine in the cytoplasm. r_KLMA_70448_subunit_degradation, no gene assigned.
- 26 ATP + 26 H2O + KLMA 70456 sp -> 26 H+ + 26 ADP + 26 phosphate + L-serine + 3 L-alanine + L-asparagine + L-threonine + L-cysteine + L-tryptophan + L-methionine + 3 L-leucine + 2 L-valine + 2 L-lysine + 4 L-phenylalanine in the cytoplasm. r_KLMA_70456_SP_degradation, no gene assigned.
- 27 ATP + 27 H2O + KLMA 70459 sp -> 27 H+ + 27 ADP + 27 phosphate + 2 L-serine + 3 L-glutamate + 2 L-aspartate + L-arginine + 2 L-threonine + 2 L-methionine + L-leucine + L-valine + 2 L-isoleucine + 4 L-lysine + L-proline in the cytoplasm. r_KLMA_70459_SP_degradation, no gene assigned.
- 27 ATP + 27 H2O + KLMA 80005 sp -> 27 H+ + 27 ADP + 27 phosphate + 3 L-glycine + L-serine + L-aspartate + 3 L-alanine + L-arginine + L-cysteine + L-tryptophan + L-methionine + 2 L-leucine + 2 L-valine + L-isoleucine + 2 L-lysine + L-proline + L-phenylalanine in the cytoplasm. r_KLMA_80005_SP_degradation, no gene assigned.
- 27 ATP + 27 H2O + KLMA 80015 sp -> 27 H+ + 27 ADP + 27 phosphate + L-glycine + L-serine + L-glutamate + 2 L-aspartate + L-asparagine + 2 L-arginine + 2 L-threonine + L-methionine + 4 L-leucine + 2 L-valine + 2 L-lysine + L-histidine + L-phenylalanine in the cytoplasm. r_KLMA_80015_SP_degradation, no gene assigned.
- 627 ATP + 627 H2O + KLMA 80028 subunit -> 627 H+ + 627 ADP + 627 phosphate + 39 L-glycine + 35 L-serine + 36 L-glutamate + 23 L-glutamine + 16 L-aspartate + 46 L-alanine + 27 L-asparagine + 16 L-arginine + 23 L-threonine + 4 L-cysteine + 2 L-tryptophan + 12 L-methionine + 45 L-leucine + 36 L-valine + 31 L-isoleucine + 34 L-lysine + 20 L-proline + 14 L-histidine + 19 L-phenylalanine + 6 L-tyrosine in the cytoplasm. r_KLMA_80028_subunit_degradation, no gene assigned.
- 27 ATP + 27 H2O + KLMA 80037 sp -> 27 H+ + 27 ADP + 27 phosphate + L-glycine + 4 L-serine + 3 L-alanine + 2 L-asparagine + L-arginine + 2 L-threonine + L-methionine + L-valine + 5 L-lysine + L-proline in the cytoplasm. r_KLMA_80037_SP_degradation, no gene assigned.
- 27 ATP + 27 H2O + KLMA 80045 sp -> 27 H+ + 27 ADP + 27 phosphate + 2 L-glycine + L-asparagine + L-arginine + 2 L-tryptophan + L-methionine + 7 L-leucine + 2 L-valine + L-isoleucine + L-lysine + 2 L-phenylalanine + L-tyrosine in the cytoplasm. r_KLMA_80045_SP_degradation, no gene assigned.
- 27 ATP + 27 H2O + KLMA 80049 sp -> 27 H+ + 27 ADP + 27 phosphate + L-serine + 2 L-glutamate + 2 L-aspartate + L-alanine + 2 L-arginine + L-methionine + 2 L-leucine + 2 L-valine + L-isoleucine + 3 L-lysine + 2 L-proline + L-histidine + L-phenylalanine in the cytoplasm. r_KLMA_80049_SP_degradation, no gene assigned.
- 27 ATP + 27 H2O + KLMA 80062 sp -> 27 H+ + 27 ADP + 27 phosphate + L-glycine + 3 L-serine + 7 L-arginine + 6 L-threonine + L-methionine + L-leucine + 2 L-isoleucine in the cytoplasm. r_KLMA_80062_SP_degradation, no gene assigned.
- 27 ATP + 27 H2O + KLMA 80063 sp -> 27 H+ + 27 ADP + 27 phosphate + 2 L-glycine + 2 L-aspartate + L-alanine + 2 L-asparagine + L-threonine + L-methionine + 2 L-leucine + 2 L-valine + L-isoleucine + 4 L-lysine + 2 L-proline + L-phenylalanine in the cytoplasm. r_KLMA_80063_SP_degradation, no gene assigned.
- 27 ATP + 27 H2O + KLMA 80064 sp -> 27 H+ + 27 ADP + 27 phosphate + L-glycine + 2 L-serine + L-alanine + 4 L-arginine + L-threonine + 2 L-methionine + 2 L-leucine + 3 L-valine + 2 L-isoleucine + L-phenylalanine + 2 L-tyrosine in the cytoplasm. r_KLMA_80064_SP_degradation, no gene assigned.
- 27 ATP + 27 H2O + KLMA 80071 sp -> 27 H+ + 27 ADP + 27 phosphate + L-glycine + L-glutamine + 2 L-aspartate + 2 L-asparagine + L-arginine + 2 L-threonine + L-methionine + L-valine + L-isoleucine + 2 L-proline + 3 L-histidine + 2 L-phenylalanine + 2 L-tyrosine in the cytoplasm. r_KLMA_80071_SP_degradation, no gene assigned.
- 27 ATP + 27 H2O + KLMA 80074 sp -> 27 H+ + 27 ADP + 27 phosphate + 8 L-serine + 4 L-glutamate + L-aspartate + L-alanine + L-arginine + L-methionine + L-leucine + 2 L-valine + L-lysine + L-phenylalanine in the cytoplasm. r_KLMA_80074_SP_degradation, no gene assigned.
- 27 ATP + 27 H2O + KLMA 80106 sp -> 27 H+ + 27 ADP + 27 phosphate + 4 L-glycine + 2 L-glutamine + L-aspartate + L-arginine + 3 L-threonine + L-cysteine + L-methionine + 2 L-leucine + L-valine + L-isoleucine + L-lysine + L-proline + L-histidine + L-phenylalanine in the cytoplasm. r_KLMA_80106_SP_degradation, no gene assigned.
- 27 ATP + 27 H2O + KLMA 80122 sp -> 27 H+ + 27 ADP + 27 phosphate + 3 L-glycine + L-serine + L-glutamine + L-aspartate + L-cysteine + L-methionine + 4 L-leucine + 2 L-valine + 2 L-isoleucine + L-proline + 3 L-phenylalanine + L-tyrosine in the cytoplasm. r_KLMA_80122_SP_degradation, no gene assigned.
- 27 ATP + 27 H2O + KLMA 80123 sp -> 27 H+ + 27 ADP + 27 phosphate + L-glycine + 2 L-serine + 2 L-glutamate + 4 L-alanine + 2 L-asparagine + 3 L-arginine + L-threonine + 2 L-methionine + L-leucine + 2 L-valine + L-tyrosine in the cytoplasm. r_KLMA_80123_SP_degradation, no gene assigned.
- 479 ATP + 479 H2O + KLMA 80130 subunit -> 479 H+ + 479 ADP + 479 phosphate + 31 L-glycine + 21 L-serine + 25 L-glutamate + 14 L-glutamine + 21 L-aspartate + 34 L-alanine + 14 L-asparagine + 19 L-arginine + 24 L-threonine + 4 L-cysteine + L-tryptophan + 5 L-methionine + 34 L-leucine + 33 L-valine + 24 L-isoleucine + 25 L-lysine + 16 L-proline + 5 L-histidine + 9 L-phenylalanine + 11 L-tyrosine in the cytoplasm. r_KLMA_80130_subunit_degradation, no gene assigned.
- 469 ATP + 469 H2O + KLMA 80139 subunit -> 469 H+ + 469 ADP + 469 phosphate + 32 L-glycine + 26 L-serine + 22 L-glutamate + 9 L-glutamine + 18 L-aspartate + 31 L-alanine + 22 L-asparagine + 13 L-arginine + 20 L-threonine + L-cysteine + 2 L-tryptophan + 9 L-methionine + 29 L-leucine + 31 L-valine + 27 L-isoleucine + 29 L-lysine + 13 L-proline + 7 L-histidine + 13 L-phenylalanine + 8 L-tyrosine in the cytoplasm. r_KLMA_80139_subunit_degradation, no gene assigned.
- 35 ATP + 35 H2O + KLMA 80151 sp -> 35 H+ + 35 ADP + 35 phosphate + L-glycine + 3 L-serine + L-glutamate + L-alanine + L-arginine + L-threonine + 2 L-methionine + 9 L-leucine + 2 L-valine + L-isoleucine + L-lysine + 4 L-phenylalanine in the cytoplasm. r_KLMA_80151_SP_degradation, no gene assigned.
- 195 ATP + 195 H2O + KLMA 80159 subunit -> 195 H+ + 195 ADP + 195 phosphate + 10 L-glycine + 14 L-serine + 8 L-glutamate + 10 L-glutamine + 6 L-aspartate + 18 L-alanine + 3 L-asparagine + 9 L-arginine + 5 L-threonine + 6 L-tryptophan + 3 L-methionine + 12 L-leucine + 10 L-valine + 8 L-isoleucine + 12 L-lysine + 9 L-proline + L-histidine + 2 L-phenylalanine + 5 L-tyrosine in the cytoplasm. r_KLMA_80159_subunit_degradation, no gene assigned.
- 27 ATP + 27 H2O + KLMA 80185 sp -> 27 H+ + 27 ADP + 27 phosphate + 4 L-serine + 6 L-alanine + L-arginine + 2 L-threonine + L-methionine + 3 L-leucine + 2 L-valine + L-isoleucine + L-tyrosine in the cytoplasm. r_KLMA_80185_SP_degradation, no gene assigned.
- 27 ATP + 27 H2O + KLMA 80197 sp -> 27 H+ + 27 ADP + 27 phosphate + 3 L-serine + 4 L-glutamate + 2 L-glutamine + L-aspartate + L-alanine + L-asparagine + L-tryptophan + 2 L-methionine + 2 L-isoleucine + 2 L-proline + L-phenylalanine + L-tyrosine in the cytoplasm. r_KLMA_80197_SP_degradation, no gene assigned.
- 27 ATP + 27 H2O + KLMA 80204 sp -> 27 H+ + 27 ADP + 27 phosphate + L-glycine + 2 L-serine + L-glutamate + 2 L-alanine + L-cysteine + L-tryptophan + L-methionine + 3 L-leucine + 2 L-valine + 3 L-isoleucine + L-lysine + 3 L-phenylalanine in the cytoplasm. r_KLMA_80204_SP_degradation, no gene assigned.
- 353 ATP + 353 H2O + KLMA 80221 subunit -> 353 H+ + 353 ADP + 353 phosphate + 20 L-glycine + 21 L-serine + 14 L-glutamate + 11 L-glutamine + 18 L-aspartate + 20 L-alanine + 9 L-asparagine + 13 L-arginine + 9 L-threonine + 5 L-cysteine + L-tryptophan + 4 L-methionine + 25 L-leucine + 29 L-valine + 16 L-isoleucine + 19 L-lysine + 13 L-proline + 7 L-histidine + 12 L-phenylalanine + 7 L-tyrosine in the cytoplasm. r_KLMA_80221_subunit_degradation, no gene assigned.
- 27 ATP + 27 H2O + KLMA 80225 sp -> 27 H+ + 27 ADP + 27 phosphate + 2 L-glycine + 2 L-aspartate + L-alanine + 2 L-asparagine + L-threonine + L-methionine + 2 L-leucine + 2 L-valine + L-isoleucine + 4 L-lysine + 2 L-proline + L-phenylalanine in the cytoplasm. r_KLMA_80225_SP_degradation, no gene assigned.
- 27 ATP + 27 H2O + KLMA 80229 sp -> 27 H+ + 27 ADP + 27 phosphate + L-glycine + 4 L-serine + L-glutamate + 2 L-glutamine + 2 L-alanine + L-asparagine + 2 L-threonine + L-methionine + 2 L-leucine + 2 L-valine + 2 L-lysine + L-phenylalanine in the cytoplasm. r_KLMA_80229_SP_degradation, no gene assigned.
- 941 ATP + 941 H2O + KLMA 80233 subunit -> 941 H+ + 941 ADP + 941 phosphate + 48 L-glycine + 75 L-serine + 26 L-glutamate + 17 L-glutamine + 31 L-aspartate + 40 L-alanine + 41 L-asparagine + 25 L-arginine + 37 L-threonine + 5 L-cysteine + 5 L-tryptophan + 21 L-methionine + 77 L-leucine + 45 L-valine + 57 L-isoleucine + 45 L-lysine + 36 L-proline + 10 L-histidine + 57 L-phenylalanine + 27 L-tyrosine in the cytoplasm. r_KLMA_80233_subunit_degradation, no gene assigned.
- 27 ATP + 27 H2O + KLMA 80276 sp -> 27 H+ + 27 ADP + 27 phosphate + 2 L-glycine + 2 L-serine + L-glutamate + 2 L-alanine + L-asparagine + L-arginine + 3 L-threonine + L-methionine + 2 L-leucine + L-isoleucine + 2 L-proline + L-histidine + L-phenylalanine + L-tyrosine in the cytoplasm. r_KLMA_80276_SP_degradation, no gene assigned.
- 27 ATP + 27 H2O + KLMA 80292 sp -> 27 H+ + 27 ADP + 27 phosphate + L-serine + L-glutamate + L-glutamine + L-alanine + L-arginine + L-threonine + L-methionine + L-leucine + L-valine + L-isoleucine + 10 L-lysine + L-phenylalanine in the cytoplasm. r_KLMA_80292_SP_degradation, no gene assigned.
- 291 ATP + 291 H2O + KLMA 80296 subunit -> 291 H+ + 291 ADP + 291 phosphate + 15 L-glycine + 12 L-serine + 21 L-glutamate + 7 L-glutamine + 13 L-aspartate + 12 L-alanine + 11 L-asparagine + 13 L-arginine + 14 L-threonine + 3 L-cysteine + 2 L-tryptophan + 8 L-methionine + 25 L-leucine + 15 L-valine + 14 L-isoleucine + 15 L-lysine + 12 L-proline + L-histidine + 8 L-phenylalanine + 4 L-tyrosine in the cytoplasm. r_KLMA_80296_subunit_degradation, no gene assigned.
- 27 ATP + 27 H2O + KLMA 80322 sp -> 27 H+ + 27 ADP + 27 phosphate + 2 L-serine + L-glutamate + 3 L-glutamine + L-arginine + L-methionine + 2 L-leucine + 3 L-isoleucine + 3 L-lysine + 3 L-proline + L-histidine + L-phenylalanine in the cytoplasm. r_KLMA_80322_SP_degradation, no gene assigned.
- 716 ATP + 716 H2O + KLMA 80336 subunit -> 716 H+ + 716 ADP + 716 phosphate + 29 L-glycine + 52 L-serine + 38 L-glutamate + 23 L-glutamine + 36 L-aspartate + 24 L-alanine + 30 L-asparagine + 24 L-arginine + 25 L-threonine + 11 L-cysteine + 9 L-tryptophan + 15 L-methionine + 57 L-leucine + 31 L-valine + 32 L-isoleucine + 40 L-lysine + 22 L-proline + 13 L-histidine + 17 L-phenylalanine + 24 L-tyrosine in the cytoplasm. r_KLMA_80336_subunit_degradation, no gene assigned.
- 700 ATP + 700 H2O + KLMA 80375 subunit -> 700 H+ + 700 ADP + 700 phosphate + 21 L-glycine + 38 L-serine + 32 L-glutamate + 21 L-glutamine + 38 L-aspartate + 20 L-alanine + 44 L-asparagine + 22 L-arginine + 28 L-threonine + 6 L-cysteine + 3 L-tryptophan + 10 L-methionine + 71 L-leucine + 25 L-valine + 36 L-isoleucine + 46 L-lysine + 23 L-proline + 13 L-histidine + 21 L-phenylalanine + 22 L-tyrosine in the cytoplasm. r_KLMA_80375_subunit_degradation, no gene assigned.
- 27 ATP + 27 H2O + KLMA 80379 sp -> 27 H+ + 27 ADP + 27 phosphate + L-serine + 3 L-glutamate + 2 L-glutamine + 3 L-aspartate + 2 L-alanine + L-asparagine + L-arginine + L-threonine + L-methionine + 3 L-valine + L-lysine + 2 L-proline in the cytoplasm. r_KLMA_80379_SP_degradation, no gene assigned.
- 549 ATP + 549 H2O + KLMA 80395 subunit -> 549 H+ + 549 ADP + 549 phosphate + 37 L-glycine + 20 L-serine + 26 L-glutamate + 17 L-glutamine + 22 L-aspartate + 32 L-alanine + 25 L-asparagine + 15 L-arginine + 19 L-threonine + 5 L-cysteine + L-tryptophan + 4 L-methionine + 43 L-leucine + 31 L-valine + 33 L-isoleucine + 37 L-lysine + 17 L-proline + 10 L-histidine + 18 L-phenylalanine + 12 L-tyrosine in the cytoplasm. r_KLMA_80395_subunit_degradation, no gene assigned.
- 330 ATP + 330 H2O + KLMA 80408 subunit -> 330 H+ + 330 ADP + 330 phosphate + 12 L-glycine + 12 L-serine + 13 L-glutamate + 14 L-glutamine + 13 L-aspartate + 17 L-alanine + 12 L-asparagine + 18 L-arginine + 12 L-threonine + 14 L-cysteine + 4 L-tryptophan + 10 L-methionine + 24 L-leucine + 8 L-valine + 17 L-isoleucine + 20 L-lysine + 15 L-proline + 3 L-histidine + 5 L-phenylalanine + 12 L-tyrosine in the cytoplasm. r_KLMA_80408_subunit_degradation, no gene assigned.
- 27 ATP + 27 H2O + KLMA 80415 sp -> 27 H+ + 27 ADP + 27 phosphate + L-glycine + L-serine + L-glutamate + 2 L-aspartate + L-alanine + L-asparagine + L-arginine + L-tryptophan + L-methionine + 2 L-leucine + 4 L-valine + L-isoleucine + 2 L-lysine + L-phenylalanine + L-tyrosine in the cytoplasm. r_KLMA_80415_SP_degradation, no gene assigned.
- 27 ATP + 27 H2O + KLMA 90002 sp -> 27 H+ + 27 ADP + 27 phosphate + L-glycine + L-serine + L-aspartate + 2 L-asparagine + L-threonine + 3 L-methionine + 2 L-leucine + L-valine + 2 L-isoleucine + 2 L-proline + 2 L-phenylalanine + 3 L-tyrosine in the cytoplasm. r_KLMA_90002_SP_degradation, no gene assigned.
- 27 ATP + 27 H2O + KLMA 90003 sp -> 27 H+ + 27 ADP + 27 phosphate + 4 L-serine + L-aspartate + 3 L-asparagine + L-arginine + 2 L-methionine + 2 L-leucine + L-valine + 2 L-isoleucine + L-lysine + L-proline + L-phenylalanine + 2 L-tyrosine in the cytoplasm. r_KLMA_90003_SP_degradation, no gene assigned.
- 27 ATP + 27 H2O + KLMA 90009 sp -> 27 H+ + 27 ADP + 27 phosphate + L-glycine + 2 L-glutamine + L-alanine + L-asparagine + L-threonine + L-methionine + 4 L-leucine + 3 L-valine + 2 L-proline + 3 L-phenylalanine + 2 L-tyrosine in the cytoplasm. r_KLMA_90009_SP_degradation, no gene assigned.
- 27 ATP + 27 H2O + KLMA 90010 sp -> 27 H+ + 27 ADP + 27 phosphate + L-glycine + L-serine + L-glutamate + L-glutamine + L-aspartate + L-asparagine + L-arginine + L-threonine + 2 L-methionine + 4 L-leucine + L-valine + 2 L-isoleucine + L-proline + 3 L-phenylalanine in the cytoplasm. r_KLMA_90010_SP_degradation, no gene assigned.
- 27 ATP + 27 H2O + KLMA 90011 sp -> 27 H+ + 27 ADP + 27 phosphate + 2 L-serine + L-glutamate + 2 L-glutamine + L-alanine + L-arginine + L-threonine + L-methionine + 2 L-leucine + L-valine + L-lysine + 3 L-proline + 3 L-histidine + 2 L-phenylalanine in the cytoplasm. r_KLMA_90011_SP_degradation, no gene assigned.
- 27 ATP + 27 H2O + KLMA 90012 sp -> 27 H+ + 27 ADP + 27 phosphate + 4 L-glycine + L-serine + L-glutamine + 3 L-alanine + L-threonine + L-methionine + 4 L-leucine + L-valine + 3 L-isoleucine + L-lysine + L-tyrosine in the cytoplasm. r_KLMA_90012_SP_degradation, no gene assigned.
- KLMA_20093_folding + KLMA_30417_folding -> sec_SRC_complex in the endoplasmic reticulum membrane. sec_SRC_complex_formation, no gene assigned.
- KLMA_60158_folding + KLMA_80067_folding + KLMA_10618_folding + KLMA_70049_folding -> sec_SPC_complex in the endoplasmic reticulum membrane. sec_SPC_complex_formation, no gene assigned.
- KLMA_50145_folding + KLMA_30483_folding -> sec_Get1_Get2_complex in the endoplasmic reticulum membrane. sec_Get1_Get2_complex_formation, no gene assigned.
- KLMA_60296_folding -> sec_Bst1p_complex in the endoplasmic reticulum membrane. sec_Bst1p_complex_formation, no gene assigned.
- KLMA_10094_folding -> sec_Per1p_complex in the endoplasmic reticulum membrane. sec_Per1p_complex_formation, no gene assigned.
- KLMA_20657_folding + KLMA_30233_folding + KLMA_40486_folding + KLMA_40257_folding -> sec_Pmt2p_Pmt5p_Pmt1p_Pmt6p_Pmt4p_Pmt3p_complex in the endoplasmic reticulum membrane. sec_Pmt2p_Pmt5p_Pmt1p_Pmt6p_Pmt4p_Pmt3p_complex_formation, no gene assigned.
- KLMA_20048_folding -> sec_Cwh41p_complex in the endoplasmic reticulum membrane. sec_Cwh41p_complex_formation, no gene assigned.
- PDI-ox + KLMA_10049_Kar2ATPcplx -> PDI + KLMA_10049_DSB in the endoplasmic reticulum. KLMA_10049_DSB_PDI_II_PDI1_ERV2_Ero1p_complex Formation of folding complex with Kar2ATP and disulfide bond formation, no gene assigned.
- KLMA_10049_DSB_M9_misf_G3 -> KLMA_10049_DSB_M9_misf_G4 in the endoplasmic reticulum. KLMA 10049 DSB M9 GPImisfoldII, no gene assigned.
- KLMA_10049_DSB_M9_misf_G4 -> KLMA_10049_DSB_M9_misf_G5 in the endoplasmic reticulum. KLMA_10049_DSB_M9_Survaliancecplx formation of misfoled protein_Yos9p_Hrd3p_Hrd1p_Usa1p_Der1p, no gene assigned.
- KLMA 10049 misfolding -> KLMA 10049 subunit in the cytoplasm. KLMA_10049_degradation_misfolding_c, no gene assigned.
- 647 ATP + 647 H2O + KLMA 10049 subunit -> 647 H+ + 647 ADP + 647 phosphate + 24 L-glycine + 14 L-serine + 61 L-glutamate + 18 L-glutamine + 39 L-aspartate + 46 L-alanine + 19 L-asparagine + 11 L-arginine + 16 L-threonine + 6 L-cysteine + 4 L-tryptophan + 4 L-methionine + 37 L-leucine + 35 L-valine + 27 L-isoleucine + 44 L-lysine + 31 L-proline + 12 L-histidine + 26 L-phenylalanine + 25 L-tyrosine in the cytoplasm. r_KLMA_10049_subunit_degradation, no gene assigned.
- GDP-alpha-D-mannose[Golgi] + KLMA 10049 DSB M8[Golgi] -> GDP[Golgi] + KLMA 10049 DSB M8 GNG G1[Golgi] in the Golgi. KLMA 10049 DSB M8 GLNG Golgi N linked glycosylation I sec Och1p complex, no gene assigned.
- GDP-alpha-D-mannose[Golgi] + KLMA 10049 DSB M8 GNG G1[Golgi] -> GDP[Golgi] + KLMA 10049 DSB M8 GNG G2[Golgi] in the Golgi. KLMA 10049 DSB M8 GLNG Golgi N linked glycosylation II sec MPOLI complex, no gene assigned.
- 7.8 GDP-alpha-D-mannose[Golgi] + KLMA 10049 DSB M8 GNG G2[Golgi] -> 7.8 GDP[Golgi] + KLMA 10049 DSB M8 GNG G3[Golgi] in the Golgi. KLMA 10049 DSB M8 GLNG Golgi N linked glycosylation III sec MPoLII complex, no gene assigned.
- GDP-alpha-D-mannose[Golgi] + KLMA 10049 DSB M8 GNG G3[Golgi] -> GDP[Golgi] + KLMA 10049 DSB M8 GNG G4[Golgi] in the Golgi. KLMA 10049 DSB M8 GLNG Golgi N linked glycosylation II sec Mnn1p Mnn2p Mnn5p complex, no gene assigned.
- KLMA 10049 DSB M8 GNG G4[Golgi] -> KLMA 10049 DSB M8 GNG G4 mature[Golgi] in the Golgi. KLMA_10049_DSB_M8_GNG_G4 Mature, no gene assigned.
- KLMA_10049_mature -> KLMA_10049_folding in the endoplasmic reticulum. KLMA_10049_DSB_M8_GNG_G4_mature_GLER3_final demand, no gene assigned.
- KLMA_10049_folding -> sec_Pdi1p_complex in the endoplasmic reticulum. sec_Pdi1p_complex_formation, no gene assigned.
- KLMA_10049_folding + KLMA_40481_folding -> sec_Mnl1p_Pdi1p_complex in the endoplasmic reticulum. sec_Mnl1p_Pdi1p_complex_formation, no gene assigned.
- KLMA_10094_misf -> KLMA_10094_misf_G1 in the endoplasmic reticulum. KLMA_10094_ERAD2B, no gene assigned.
- KLMA_10094_misf_G1 -> KLMA_10094_misf_G2 in the endoplasmic reticulum. KLMA_10094_ER no real function3, no gene assigned.
- KLMA_10094_misf_G2 -> KLMA_10094_misf_G3 in the endoplasmic reticulum. KLMA_10094_ER no real function4, no gene assigned.
- KLMA_10094_misf_G3 -> KLMA_10094_misf_G4 in the endoplasmic reticulum. KLMA 10094 GPImisfoldII, no gene assigned.
- KLMA_10094_misf_G4 -> KLMA_10094_misf_G5 in the endoplasmic reticulum. KLMA 10094 sec Cue1p Ubc6p Ubc7p Hrd1p Hrd3p Der1p complex, no gene assigned.
- KLMA_10094_misf_G4 -> KLMA_10094_misf_G5 in the endoplasmic reticulum. KLMA_10094_ERADM2_sec_Cue1p_Ubc6p_Ubc7p_Doa10p_complex, no gene assigned.
- KLMA 10094 misf G6 -> KLMA 10094 misfolding in the cytoplasm. KLMA 10094 ERAD sec Dsk2p Rad23p Uba1p complex, no gene assigned.
- KLMA 10094 misfolding -> KLMA 10094 subunit in the cytoplasm. KLMA_10094_degradation_misfolding_c, no gene assigned.
- 419 ATP + 419 H2O + KLMA 10094 subunit -> 419 H+ + 419 ADP + 419 phosphate + 14 L-glycine + 20 L-serine + 10 L-glutamate + 11 L-glutamine + 22 L-aspartate + 17 L-alanine + 12 L-asparagine + 15 L-arginine + 14 L-threonine + 10 L-cysteine + 5 L-tryptophan + 8 L-methionine + 40 L-leucine + 20 L-valine + 22 L-isoleucine + 15 L-lysine + 9 L-proline + 13 L-histidine + 32 L-phenylalanine + 15 L-tyrosine in the cytoplasm. r_KLMA_10094_subunit_degradation, no gene assigned.
- KLMA_10094_misf -> KLMA_10094_misf2 in the endoplasmic reticulum. KLMA_10094_cycle_accumulation, no gene assigned.
- KLMA_10094[Golgi] -> KLMA 10094 mature[Golgi] in the Golgi. KLMA_10094 Mature, no gene assigned.
- KLMA_10371_misf -> KLMA_10371_misf_G1 in the endoplasmic reticulum. KLMA_10371_ERAD2B, no gene assigned.
- KLMA_10371_misf_G1 -> KLMA_10371_misf_G2 in the endoplasmic reticulum. KLMA_10371_ER no real function3, no gene assigned.
- KLMA_10371_misf_G2 -> KLMA_10371_misf_G3 in the endoplasmic reticulum. KLMA_10371_ER no real function4, no gene assigned.
- KLMA_10371_misf_G3 -> KLMA_10371_misf_G4 in the endoplasmic reticulum. KLMA 10371 GPImisfoldII, no gene assigned.
- KLMA_10371_misf_G4 -> KLMA_10371_misf_G5 in the endoplasmic reticulum. KLMA_10371_Survaliancecplx formation of misfoled protein_Yos9p_Hrd3p_Hrd1p_Usa1p_Der1p, no gene assigned.
- KLMA 10371 misf G6 -> KLMA 10371 misfolding in the cytoplasm. KLMA 10371 ERAD sec Dsk2p Rad23p Uba1p complex, no gene assigned.
- KLMA 10371 misfolding -> KLMA 10371 subunit in the cytoplasm. KLMA_10371_degradation_misfolding_c, no gene assigned.
- 504 ATP + 504 H2O + KLMA 10371 subunit -> 504 H+ + 504 ADP + 504 phosphate + 17 L-glycine + 35 L-serine + 22 L-glutamate + 16 L-glutamine + 19 L-aspartate + 21 L-alanine + 16 L-asparagine + 16 L-arginine + 16 L-threonine + 2 L-cysteine + 3 L-tryptophan + 6 L-methionine + 38 L-leucine + 30 L-valine + 24 L-isoleucine + 32 L-lysine + 21 L-proline + 13 L-histidine + 21 L-phenylalanine + 21 L-tyrosine in the cytoplasm. r_KLMA_10371_subunit_degradation, no gene assigned.
- KLMA_10371_misf -> KLMA_10371_misf2 in the endoplasmic reticulum. KLMA_10371_cycle_accumulation, no gene assigned.
- KLMA_10371[Golgi] -> KLMA 10371 mature[Golgi] in the Golgi. KLMA_10371 Mature, no gene assigned.
- KLMA 10371 mature[Golgi] -> KLMA 10371 folding[Golgi] in the Golgi. KLMA 10371 mature transportFromGolgiToOthercompartment, no gene assigned.
- KLMA_10441_misf -> KLMA_10441_misf_G1 in the endoplasmic reticulum. KLMA_10441_ERAD2B, no gene assigned.
- KLMA_10441_misf_G1 -> KLMA_10441_misf_G2 in the endoplasmic reticulum. KLMA_10441_ER no real function3, no gene assigned.
- KLMA_10441_misf_G2 -> KLMA_10441_misf_G3 in the endoplasmic reticulum. KLMA_10441_ER no real function4, no gene assigned.
- KLMA_10441_misf_G3 -> KLMA_10441_misf_G4 in the endoplasmic reticulum. KLMA 10441 GPImisfoldII, no gene assigned.
- KLMA_10441_misf_G4 -> KLMA_10441_misf_G5 in the endoplasmic reticulum. KLMA_10441_Survaliancecplx formation of misfoled protein_Yos9p_Hrd3p_Hrd1p_Usa1p_Der1p, no gene assigned.
- KLMA 10441 misf G6 -> KLMA 10441 misfolding in the cytoplasm. KLMA 10441 ERAD sec Dsk2p Rad23p Uba1p complex, no gene assigned.
- KLMA 10441 misfolding -> KLMA 10441 subunit in the cytoplasm. KLMA_10441_degradation_misfolding_c, no gene assigned.
- 209 ATP + 209 H2O + KLMA 10441 subunit -> 209 H+ + 209 ADP + 209 phosphate + 6 L-glycine + 6 L-serine + 7 L-glutamate + 9 L-glutamine + 5 L-aspartate + 8 L-alanine + 3 L-asparagine + 7 L-arginine + 7 L-threonine + 2 L-cysteine + 4 L-tryptophan + 5 L-methionine + 21 L-leucine + 10 L-valine + 12 L-isoleucine + 11 L-lysine + 7 L-proline + 3 L-histidine + 18 L-phenylalanine + 11 L-tyrosine in the cytoplasm. r_KLMA_10441_subunit_degradation, no gene assigned.
- KLMA_10441_misf -> KLMA_10441_misf2 in the endoplasmic reticulum. KLMA_10441_cycle_accumulation, no gene assigned.
- KLMA_10441[Golgi] -> KLMA 10441 mature[Golgi] in the Golgi. KLMA_10441 Mature, no gene assigned.
- KLMA_10448_misf -> KLMA_10448_misf_G1 in the endoplasmic reticulum. KLMA_10448_ERAD2B, no gene assigned.
- KLMA_10448_misf_G1 -> KLMA_10448_misf_G2 in the endoplasmic reticulum. KLMA_10448_ER no real function3, no gene assigned.
- KLMA_10448_misf_G2 -> KLMA_10448_misf_G3 in the endoplasmic reticulum. KLMA_10448_ER no real function4, no gene assigned.
- KLMA_10448_misf_G3 -> KLMA_10448_misf_G4 in the endoplasmic reticulum. KLMA 10448 GPImisfoldII, no gene assigned.
- KLMA_10448_misf_G4 -> KLMA_10448_misf_G5 in the endoplasmic reticulum. KLMA_10448_Survaliancecplx formation of misfoled protein_Yos9p_Hrd3p_Hrd1p_Usa1p_Der1p, no gene assigned.
- KLMA 10448 misf G6 -> KLMA 10448 misfolding in the cytoplasm. KLMA 10448 ERAD sec Dsk2p Rad23p Uba1p complex, no gene assigned.
- KLMA 10448 misfolding -> KLMA 10448 subunit in the cytoplasm. KLMA_10448_degradation_misfolding_c, no gene assigned.
- 252 ATP + 252 H2O + KLMA 10448 subunit -> 252 H+ + 252 ADP + 252 phosphate + 13 L-glycine + 20 L-serine + 12 L-glutamate + 12 L-glutamine + 10 L-aspartate + 10 L-alanine + 7 L-asparagine + 12 L-arginine + 9 L-threonine + 3 L-cysteine + 3 L-tryptophan + 6 L-methionine + 14 L-leucine + 17 L-valine + 11 L-isoleucine + 14 L-lysine + 2 L-proline + 4 L-histidine + 9 L-phenylalanine + 7 L-tyrosine in the cytoplasm. r_KLMA_10448_subunit_degradation, no gene assigned.
- KLMA_10448_misf -> KLMA_10448_misf2 in the endoplasmic reticulum. KLMA_10448_cycle_accumulation, no gene assigned.
- KLMA_10448[Golgi] -> KLMA 10448 mature[Golgi] in the Golgi. KLMA_10448 Mature, no gene assigned.
- KLMA_10478_M9_misf -> KLMA_10478_M9_misf_G1 in the endoplasmic reticulum. KLMA 10478 M9 ERAD2B, no gene assigned.
- KLMA_10478_M9_misf_G3 -> KLMA_10478_M9_misf_G4 in the endoplasmic reticulum. KLMA 10478 M9 GPImisfoldII, no gene assigned.
- KLMA_10478_M9_misf_G4 -> KLMA_10478_M9_misf_G5 in the endoplasmic reticulum. KLMA 10478 M9 sec Cue1p Ubc6p Ubc7p Hrd1p Hrd3p Der1p complex, no gene assigned.
- KLMA_10478_M9_misf_G4 -> KLMA_10478_M9_misf_G5 in the endoplasmic reticulum. KLMA 10478 M9 ERADM2 sec Cue1p Ubc6p Ubc7p Doa10p complex, no gene assigned.
- KLMA 10478 misfolding -> KLMA 10478 subunit in the cytoplasm. KLMA_10478_degradation_misfolding_c, no gene assigned.
- 793 ATP + 793 H2O + KLMA 10478 subunit -> 793 H+ + 793 ADP + 793 phosphate + 29 L-glycine + 62 L-serine + 48 L-glutamate + 13 L-glutamine + 33 L-aspartate + 33 L-alanine + 32 L-asparagine + 21 L-arginine + 40 L-threonine + 8 L-cysteine + 8 L-tryptophan + 13 L-methionine + 67 L-leucine + 31 L-valine + 33 L-isoleucine + 40 L-lysine + 37 L-proline + 14 L-histidine + 30 L-phenylalanine + 19 L-tyrosine in the cytoplasm. r_KLMA_10478_subunit_degradation, no gene assigned.
- KLMA_10478_M9_misf -> KLMA_10478_M9_misf2 in the endoplasmic reticulum. KLMA 10478 M9 cycle accumulation, no gene assigned.
- 2 GDP-alpha-D-mannose[Golgi] + KLMA 10478 M8[Golgi] -> 2 GDP[Golgi] + KLMA 10478 M8 GNG G1[Golgi] in the Golgi. KLMA 10478 M8 GLNG Golgi N linked glycosylation I sec Och1p complex, no gene assigned.
- 2 GDP-alpha-D-mannose[Golgi] + KLMA 10478 M8 GNG G1[Golgi] -> 2 GDP[Golgi] + KLMA 10478 M8 GNG G2[Golgi] in the Golgi. KLMA 10478 M8 GLNG Golgi N linked glycosylation II sec MPOLI complex, no gene assigned.
- 15.6 GDP-alpha-D-mannose[Golgi] + KLMA 10478 M8 GNG G2[Golgi] -> 15.6 GDP[Golgi] + KLMA 10478 M8 GNG G3[Golgi] in the Golgi. KLMA 10478 M8 GLNG Golgi N linked glycosylation III sec MPoLII complex, no gene assigned.
- 2 GDP-alpha-D-mannose[Golgi] + KLMA 10478 M8 GNG G3[Golgi] -> 2 GDP[Golgi] + KLMA 10478 M8 GNG G4[Golgi] in the Golgi. KLMA 10478 M8 GLNG Golgi N linked glycosylation II sec Mnn1p Mnn2p Mnn5p complex, no gene assigned.
- KLMA 10478 M8 GNG G4[Golgi] -> KLMA 10478 M8 GNG G4 mature[Golgi] in the Golgi. KLMA_10478_M8_GNG_G4 Mature, no gene assigned.
- KLMA_10478_mature -> KLMA_10478_folding in the endoplasmic reticulum. KLMA_10478_M8_GNG_G4_mature_GLER3_final demand, no gene assigned.
- KLMA_10548_OG_M1_M9_misf -> KLMA_10548_OG_M1_M9_misf_G1 in the endoplasmic reticulum. KLMA 10548 OG M1 M9 ERAD2B, no gene assigned.
- KLMA_10548_OG_M1_M9_misf_G3 -> KLMA_10548_OG_M1_M9_misf_G4 in the endoplasmic reticulum. KLMA 10548 OG M1 M9 GPImisfoldII, no gene assigned.
- KLMA_10548_OG_M1_M9_misf_G4 -> KLMA_10548_OG_M1_M9_misf_G5 in the endoplasmic reticulum. KLMA_10548_OG_M1_M9_Survaliancecplx formation of misfoled protein_Yos9p_Hrd3p_Hrd1p_Usa1p_Der1p, no gene assigned.
- KLMA 10548 misfolding -> KLMA 10548 subunit in the cytoplasm. KLMA_10548_degradation_misfolding_c, no gene assigned.
- 1245 ATP + 1245 H2O + KLMA 10548 subunit -> 1245 H+ + 1245 ADP + 1245 phosphate + 46 L-glycine + 69 L-serine + 54 L-glutamate + 24 L-glutamine + 56 L-aspartate + 50 L-alanine + 33 L-asparagine + 33 L-arginine + 74 L-threonine + 8 L-cysteine + 26 L-tryptophan + 25 L-methionine + 102 L-leucine + 69 L-valine + 83 L-isoleucine + 33 L-lysine + 43 L-proline + 27 L-histidine + 58 L-phenylalanine + 46 L-tyrosine in the cytoplasm. r_KLMA_10548_subunit_degradation, no gene assigned.
- KLMA_10548_OG_M1_M9_misf -> KLMA_10548_OG_M1_M9_misf2 in the endoplasmic reticulum. KLMA 10548 OG M1 M9 cycle accumulation, no gene assigned.
- 3 GDP-alpha-D-mannose[Golgi] + KLMA 10548 OG M1 M8[Golgi] -> 3 GDP[Golgi] + KLMA 10548 OG M1 M8 GNG G1[Golgi] in the Golgi. KLMA 10548 OG M1 M8 GLNG Golgi N linked glycosylation I sec Och1p complex, no gene assigned.
- 3 GDP-alpha-D-mannose[Golgi] + KLMA 10548 OG M1 M8 GNG G1[Golgi] -> 3 GDP[Golgi] + KLMA 10548 OG M1 M8 GNG G2[Golgi] in the Golgi. KLMA 10548 OG M1 M8 GLNG Golgi N linked glycosylation II sec MPOLI complex, no gene assigned.
- 23.4 GDP-alpha-D-mannose[Golgi] + KLMA 10548 OG M1 M8 GNG G2[Golgi] -> 23.4 GDP[Golgi] + KLMA 10548 OG M1 M8 GNG G3[Golgi] in the Golgi. KLMA 10548 OG M1 M8 GLNG Golgi N linked glycosylation III sec MPoLII complex, no gene assigned.
- 3 GDP-alpha-D-mannose[Golgi] + KLMA 10548 OG M1 M8 GNG G3[Golgi] -> 3 GDP[Golgi] + KLMA 10548 OG M1 M8 GNG G4[Golgi] in the Golgi. KLMA 10548 OG M1 M8 GLNG Golgi N linked glycosylation II sec Mnn1p Mnn2p Mnn5p complex, no gene assigned.
- 3 GDP-alpha-D-mannose[Golgi] + KLMA 10548 OG M1 M8 GNG G4[Golgi] -> 3 GDP[Golgi] + KLMA 10548 OG M1 M8 GNG G4 GOG G1[Golgi] in the Golgi. KLMA 10548 OG M1 M8 GNG G4 GLOG Golgi O linked manosylation I sec Kre2p ktr1p ktr3p complex, no gene assigned.
- 2 GDP-alpha-D-mannose[Golgi] + KLMA 10548 OG M1 M8 GNG G4 GOG G1[Golgi] -> 2 GDP[Golgi] + KLMA 10548 OG M1 M8 GNG G4 GOG G2[Golgi] in the Golgi. KLMA 10548 OG M1 M8 GNG G4 GLOG Golgi O linked manosylation II sec Mnn1p complex, no gene assigned.
- KLMA 10548 OG M1 M8 GNG G4 GOG G2[Golgi] -> KLMA 10548 OG M1 M8 GNG G4 GOG G2 mature[Golgi] in the Golgi. KLMA_10548_OG_M1_M8_GNG_G4_GOG_G2 Mature, no gene assigned.
- KLMA_10618_misf -> KLMA_10618_misf_G1 in the endoplasmic reticulum. KLMA_10618_ERAD2B, no gene assigned.
- KLMA_10618_misf_G1 -> KLMA_10618_misf_G2 in the endoplasmic reticulum. KLMA_10618_ER no real function3, no gene assigned.
- KLMA_10618_misf_G2 -> KLMA_10618_misf_G3 in the endoplasmic reticulum. KLMA_10618_ER no real function4, no gene assigned.
- KLMA_10618_misf_G3 -> KLMA_10618_misf_G4 in the endoplasmic reticulum. KLMA 10618 GPImisfoldII, no gene assigned.
- KLMA_10618_misf_G4 -> KLMA_10618_misf_G5 in the endoplasmic reticulum. KLMA 10618 sec Cue1p Ubc6p Ubc7p Hrd1p Hrd3p Der1p complex, no gene assigned.
- KLMA_10618_misf_G4 -> KLMA_10618_misf_G5 in the endoplasmic reticulum. KLMA_10618_ERADM2_sec_Cue1p_Ubc6p_Ubc7p_Doa10p_complex, no gene assigned.
- KLMA 10618 misf G6 -> KLMA 10618 misfolding in the cytoplasm. KLMA 10618 ERAD sec Dsk2p Rad23p Uba1p complex, no gene assigned.
- KLMA 10618 misfolding -> KLMA 10618 subunit in the cytoplasm. KLMA_10618_degradation_misfolding_c, no gene assigned.
- 192 ATP + 192 H2O + KLMA 10618 subunit -> 192 H+ + 192 ADP + 192 phosphate + 8 L-glycine + 11 L-serine + 9 L-glutamate + 11 L-glutamine + 4 L-aspartate + 6 L-alanine + 7 L-asparagine + 2 L-arginine + 10 L-threonine + L-cysteine + 3 L-tryptophan + L-methionine + 16 L-leucine + 9 L-valine + 9 L-isoleucine + 17 L-lysine + L-proline + 2 L-histidine + 13 L-phenylalanine + 9 L-tyrosine in the cytoplasm. r_KLMA_10618_subunit_degradation, no gene assigned.
- KLMA_10618_misf -> KLMA_10618_misf2 in the endoplasmic reticulum. KLMA_10618_cycle_accumulation, no gene assigned.
- KLMA_10618[Golgi] -> KLMA 10618 mature[Golgi] in the Golgi. KLMA_10618 Mature, no gene assigned.
- KLMA 10706 peptide -> KLMA 10706 folding in the nucleus. KLMA_10706 folding into n, no gene assigned.
- KLMA 10706 folding -> KLMA 10706 misfolding in the nucleus. KLMA_10706 Misfolding, no gene assigned.
- KLMA 10706 misfolding -> KLMA 10706 subunit in the nucleus. KLMA_10706 Misfolding, no gene assigned.
- KLMA 10585 folding [cytoplasm] + KLMA 10706 folding [nucleus] + KLMA 30059 folding [cytoplasm] + KLMA 10531 folding [cytoplasm] + KLMA 70365 folding [cytoplasm] + KLMA 80402 folding [nucleus] + KLMA 50157 folding [cytoplasm] + KLMA 50143 folding [cytoplasm] + KLMA 80401 folding [cytoplasm] + KLMA 30466 folding [cytoplasm] + KLMA 10286 folding [cytoplasm] + KLMA 30184 folding [cytoplasm] + KLMA 70422 folding [cytoplasm] + KLMA 40609 folding [cytoplasm] + KLMA 30469 folding [cytoplasm] + KLMA 50418 folding [cytoplasm] + KLMA 20656 folding [cytoplasm] + KLMA 70234 folding [cytoplasm] + KLMA 60430 folding [cytoplasm] + KLMA 30478 folding [cytoplasm] + KLMA 10631 folding [cytoplasm] + KLMA 60411 folding [cytoplasm] + KLMA 70440 folding [cytoplasm] + KLMA 40493 folding [cytoplasm] + KLMA 20084 folding [cytoplasm] + KLMA 80354 folding [cytoplasm] + KLMA 40435 folding [nucleus] + KLMA 30649 folding [cytoplasm] + KLMA 20540 folding [cytoplasm] + KLMA 20661 folding [cytoplasm] + KLMA 70092 folding [cytoplasm] + KLMA 70322 folding [cytoplasm] + KLMA 10507 folding [cytoplasm] + KLMA 60407 folding [cytoplasm] + KLMA 20112 folding [cytoplasm] + KLMA 20340 folding [cytoplasm] + KLMA 30594 folding [cytoplasm] + KLMA 70315 folding [cytoplasm] + KLMA 60008 folding [cytoplasm] + KLMA 20443 folding [nucleus] + KLMA 20031 folding [cytoplasm] + KLMA 30128 folding [nucleus] -> Mach_proteasome_complex[c] [cytoplasm]. Mach_proteasome_complex_formation, no gene assigned.
- KLMA_10751_misf -> KLMA_10751_misf_G1 in the endoplasmic reticulum. KLMA_10751_ERAD2B, no gene assigned.
- KLMA_10751_misf_G1 -> KLMA_10751_misf_G2 in the endoplasmic reticulum. KLMA_10751_ER no real function3, no gene assigned.